One subsystem of KBase model GCF_001308145.2, a genome-scale metabolic model of Weissella cibaria: 27 reactions and 14 genes.
The model file names no subsystems; reactions are grouped by the subsystem or pathway that their identifiers have in BiGG, VMH, KEGG or MetaCyc, so a group may be only a fragment of its pathway.

1. Butyryl-[acyl-carrier protein]:malonyl-CoA C-acyltransferase(decarboxylating, oxoacyl- and enoyl-reducing and thioester-hydrolysing), EC 1.3.1.10
   NADPH + 2 H+ + But-2-enoyl-[acyl-carrier protein] => NADP + Butyryl-ACP  (cytosol)
   Genes: AO080_RS11860
   KEGG R04430

2. butyryl-[acyl-carrier protein]:malonyl-[acyl-carrier-protein] C-acyltransferase (decarboxylating), EC 2.3.1.179, 2.3.1.180, 2.3.1.41
   Butyryl-ACP + Malonyl-acyl-carrierprotein- => CO2 + 3-Oxohexanoyl-[acp] + ACP  (cytosol)
   Genes: AO080_RS10025 and AO080_RS10585 and AO080_RS10000
   KEGG R04952

3. (3R)-3-Hydroxyhexanoyl-[acyl-carrier-protein]:NADP+ oxidoreductase, EC 1.1.1.100, 2.3.1.85, 2.3.1.86
   NADP + D-3-Hydroxyhexanoyl-[acp] <=> NADPH + 3-Oxohexanoyl-[acp]  (cytosol)
   Genes: AO080_RS10995 and AO080_RS08475 and AO080_RS10005
   KEGG R04953

4. [Acyl-carrier-protein] acetyltransferase
   CoA + H+ + hexadecanoyl-acp <=> Palmitoyl-CoA + ACP  (cytosol)
   Genes: AO080_RS10010

5. Malonyl-CoA:[acyl-carrier-protein] S-malonyltransferase, EC 2.3.1.39, 2.3.1.85, 2.3.1.86
   H+ + Malonyl-CoA + ACP <=> CoA + Malonyl-acyl-carrierprotein-  (cytosol)
   Genes: AO080_RS10010
   KEGG R01626

6. hexanoyl-[acyl-carrier protein]:malonyl-[acyl-carrier-protein] C-acyltransferase (decarboxylating), EC 2.3.1.179, 2.3.1.180, 2.3.1.41
   H+ + Hexanoyl-ACP + Malonyl-acyl-carrierprotein- => CO2 + 3-oxooctanoyl-acp + ACP  (cytosol)
   Genes: AO080_RS10025 and AO080_RS10585 and AO080_RS10000
   KEGG R04957

7. (3R)-3-Hydroxyoctanoyl-[acyl-carrier-protein]:NADP+ oxidoreductase, EC 1.1.1.100, 2.3.1.85, 2.3.1.86
   NADP + (R)-3-Hydroxyoctanoyl-[acyl-carrier protein] <=> NADPH + H+ + 3-oxooctanoyl-acp  (cytosol)
   Genes: AO080_RS10995 and AO080_RS08475 and AO080_RS10005
   KEGG R04536

8. acetyl-CoA:[acyl-carrier-protein] S-acetyltransferase, EC 2.3.1.179, 2.3.1.180, 2.3.1.38
   Acetyl-CoA + ACP <=> CoA + Acetyl-ACP  (cytosol)
   Genes: AO080_RS10025 and AO080_RS10585 and AO080_RS10000
   KEGG R01624

9. Acyl-[acyl-carrier-protein]:malonyl-[acyl-carrier-protein] C-acyltransferase (decarboxylating), EC 2.3.1.179, 2.3.1.180, 2.3.1.41
   Malonyl-acyl-carrierprotein- + Acetyl-ACP => CO2 + Acetoacetyl-ACP + ACP  (cytosol)
   Genes: AO080_RS10000 and AO080_RS10025 and AO080_RS10585
   KEGG R04355

10. (3R)-3-Hydroxybutanoyl-[acyl-carrier protein]:NADP+ oxidoreductase, EC 1.1.1.100, 2.3.1.85, 2.3.1.86
   NADP + (R)-3-Hydroxybutanoyl-[acyl-carrier protein] <=> NADPH + Acetoacetyl-ACP  (cytosol)
   Genes: AO080_RS08475 and AO080_RS10995 and AO080_RS10005
   KEGG R04533

11. Decanoyl-[acyl-carrier protein]:malonyl-[acyl-carrier-protein] C-acyltransferase (decarboxylating), EC 2.3.1.179, 2.3.1.180, 2.3.1.41
   Decanoyl-ACP + Malonyl-acyl-carrierprotein- => CO2 + 3-oxododecanoyl-acp + ACP  (cytosol)
   Genes: AO080_RS10025 and AO080_RS10585 and AO080_RS10000
   KEGG R04963

12. (3R)-3-Hydroxydodecanoyl-[acyl-carrier-protein]:NADP+ oxidoreductase, EC 1.1.1.100, 2.3.1.85, 2.3.1.86
   NADP + D-3-Hydroxydodecanoyl-[acp] <=> NADPH + 3-oxododecanoyl-acp  (cytosol)
   Genes: AO080_RS10995 and AO080_RS08475 and AO080_RS10005
   KEGG R04964

13. dodecanoyl-[acyl-carrier-protein]:malonyl-[acyl-carrier-protein] C-acyltransferase (decarboxylating), EC 2.3.1.179, 2.3.1.180, 2.3.1.41
   Dodecanoyl-ACP + Malonyl-acyl-carrierprotein- => CO2 + 3-oxotetradecanoyl-acp + ACP  (cytosol)
   Genes: AO080_RS10000 and AO080_RS10025 and AO080_RS10585
   KEGG R04726

14. (3R)-3-Hydroxytetradecanoyl-[acyl-carrier-protein]:NADP+ oxidoreductase, EC 1.1.1.100, 2.3.1.85, 2.3.1.86
   NADP + HMA <=> NADPH + 3-oxotetradecanoyl-acp  (cytosol)
   Genes: AO080_RS10995 and AO080_RS08475 and AO080_RS10005
   KEGG R04566

15. Tetradecanoyl-[acyl-carrier protein]:malonyl-[acyl-carrier-protein] C-acyltransferase (decarboxylating), EC 2.3.1.179, 2.3.1.180, 2.3.1.41
   Myristoyl-ACP + Malonyl-acyl-carrierprotein- => CO2 + 3-oxohexadecanoyl-acp + ACP  (cytosol)
   Genes: AO080_RS10000 and AO080_RS10025 and AO080_RS10585
   KEGG R04968

16. (3R)-3-Hydroxypalmitoyl-[acyl-carrier-protein]:NADP+ oxidoreductase, EC 1.1.1.100, 2.3.1.85, 2.3.1.86
   NADP + R-3-hydroxypalmitoyl-acyl-carrierprotein- <=> NADPH + 3-oxohexadecanoyl-acp  (cytosol)
   Genes: AO080_RS08475 and AO080_RS10995 and AO080_RS10005
   KEGG R04543

17. Octanoyl-[acyl-carrier protein]:malonyl-[acyl-carrier-protein] C-acyltransferase (decarboxylating), EC 2.3.1.179, 2.3.1.180, 2.3.1.41
   Octanoyl-ACP + Malonyl-acyl-carrierprotein- => CO2 + 3-oxodecanoyl-acp + ACP  (cytosol)
   Genes: AO080_RS10000 and AO080_RS10025 and AO080_RS10585
   KEGG R04960

18. (3R)-3-Hydroxydecanoyl-[acyl-carrier-protein]:NADP+ oxidoreductase, EC 1.1.1.100, 2.3.1.85, 2.3.1.86
   NADP + (R)-3-Hydroxydecanoyl-[acyl-carrier protein] <=> NADPH + H+ + 3-oxodecanoyl-acp  (cytosol)
   Genes: AO080_RS08475 and AO080_RS10995 and AO080_RS10005
   KEGG R04534

19. biotin-carboxyl-carrier-protein:carbon-dioxide ligase (ADP-forming), EC 6.3.4.14
   ATP + H2CO3 + Holo-[carboxylase] <=> ADP + Phosphate + H+ + Carboxybiotin-carboxyl-carrier protein  (cytosol)
   Genes: AO080_RS00525 and AO080_RS09995 and AO080_RS08265 and AO080_RS09985 and AO080_RS08270
   KEGG R04385

20. Tetradecanoyl-[acyl-carrier protein]:malonyl-CoA C-acyltransferase(decarboxylating, oxoacyl- and enoyl-reducing and thioester-hydrolysing), EC 1.3.1.10, 2.3.1.85
   NADPH + 2 H+ + (2E)-Tetradecenoyl-[acp] => NADP + Myristoyl-ACP  (cytosol)
   Genes: AO080_RS11860
   KEGG R04967

21. Decanoyl-[acyl-carrier protein]:malonyl-CoA C-acyltransferase(decarboxylating, oxoacyl- and enoyl-reducing and thioester-hydrolysing), EC 1.3.1.10, 2.3.1.85
   NADPH + 2 H+ + (2E)-Decenoyl-[acp] => NADP + Decanoyl-ACP  (cytosol)
   Genes: AO080_RS11860
   KEGG R04962

22. fatty-acid--CoA ligase (hexadecenoate), peroxisomal
   ATP + CoA + hexadecenoate => PPi + AMP + Hexadecenoyl-CoA  (cytosol)
   Genes: AO080_RS11120

23. Hexanoyl-[acyl-carrier protein]:oxoacyl- and enoyl-reducing and thioester-hydrolysing), EC 1.3.1.10, 1.3.1.39, 2.3.1.85
   NADPH + H+ + (2E)-Hexenoyl-[acp] => NADP + Hexanoyl-ACP  (cytosol)
   Genes: AO080_RS11860
   KEGG R04956

24. Palmitate:CoA ligase (AMP-forming), EC 6.2.1.3
   ATP + CoA + Palmitate => PPi + AMP + H+ + Palmitoyl-CoA  (cytosol)
   Genes: AO080_RS11120
   KEGG R01280

25. Hexadecanoyl-[acyl-carrier protein:malonyl-CoA C-acyltransferase(decarboxylating, oxoacyl- and enoyl-reducing and thioester-hydrolysing), EC 1.3.1.10, 2.3.1.85
   NADPH + H+ + (2E)-Hexadecenoyl-[acp] => NADP + hexadecanoyl-acp  (cytosol)
   Genes: AO080_RS11860
   KEGG R04970

26. Dodecanoyl-[acyl-carrier protein]: malonyl-CoA C-acyltransferase(decarboxylating, oxoacyl- and enoyl-reducing and thioester-hydrolysing), EC 1.3.1.10, 1.3.1.39, 2.3.1.85
   NADPH + 2 H+ + (2E)-Dodecenoyl-[acp] => NADP + Dodecanoyl-ACP  (cytosol)
   Genes: AO080_RS11860
   KEGG R04725

27. Octanoyl-[acyl-carrier protein]:malonyl-CoA C-acyltransferase(decarboxylating, oxoacyl- and enoyl-reducing and thioester-hydrolysing), EC 1.3.1.10, 1.3.1.39, 2.3.1.85
   NADPH + H+ + (2E)-Octenoyl-[acp] => NADP + Octanoyl-ACP  (cytosol)
   Genes: AO080_RS11860
   KEGG R04959

Genes: AO080_RS11860, AO080_RS10025, AO080_RS10585, AO080_RS10000, AO080_RS00525, AO080_RS09995, AO080_RS08265, AO080_RS09985, AO080_RS08270, AO080_RS10010, AO080_RS08475, AO080_RS10995, AO080_RS10005, AO080_RS11120

Subsystem: Fatty acid biosynthesis